One subsystem of 103817.8 (emmamglass/ProbioticsAndWomensHealth), a genome-scale metabolic model of Janibacter terrae: 17 reactions and 22 genes.
The model file names no subsystems; reactions are grouped by the subsystem or pathway that their identifiers have in BiGG, VMH, KEGG or MetaCyc, so a group may be only a fragment of its pathway.
Gene identifiers with a prefix, such as asx:CDL62_12485, appear to be sequence matches in KEGG and can belong to other species.

reaction | equation | compartment | EC | gene rule | PMID
NAD diphosphatase | H2O + NAD => Nicotinamide ribonucleotide + AMP + 2 H+ | cytosol | 3.6.1.22, 3.6.1.9 | asx:CDL62_12485 or jte:ASJ30_03655 | -
Atp:Nicotinamide-Nucleotide Adenylyltransferase, Nucleus | ATP + Nicotinamide ribonucleotide <=> NAD + PPi | cytosol | 2.7.7.1, 2.7.7.18 | pbh:AAW51_1520 or mul:MUL_3692 or jte:ASJ30_05545 | -
Nicotinamide-D-ribonucleotide amidohydrolase | H2O + Nicotinamide ribonucleotide <=> NH3 + Nicotinate ribonucleotide | cytosol | 3.5.1.42 | jte:ASJ30_10095 | -
Deamino-NAD+ nucleotidohydrolase | Deamido-NAD + H2O <=> Nicotinate ribonucleotide + AMP + 2 H+ | cytosol | 3.6.1.22, 3.6.1.9 | asx:CDL62_12485 or jte:ASJ30_03655 | -
Atp:Nicotinamide-Nucleotide Adenylyltransferase, Nucleus | ATP + Nicotinate ribonucleotide => PPi + Deamido-NAD | cytosol | 2.7.7.1, 2.7.7.18 | pbh:AAW51_1520 or mul:MUL_3692 or jte:ASJ30_05545 | -
Nad(+) Synthase (Glutamine-Hydrolysing) | H2O + ATP + L-Glutamine + Deamido-NAD => NAD + PPi + AMP + L-Glutamate + 2 H+ | cytosol | 6.3.5.1 | jte:ASJ30_14940 | -
Nicotinate D-ribonucleotide phosphohydrolase | H2O + Nicotinate ribonucleotide => Phosphate + Nicotinate D-ribonucleoside | cytosol | 3.1.3.5 | salc:C2138_11790 or bana:BARAN1_0251 or aja:AJAP_41355 or jte:ASJ30_01120 | -
Nicotinate D-ribonucleoside:orthophosphate ribosyltransferase | Nicotinate D-ribonucleoside + Phosphate <=> H+ + Niacin + Ribose 1-phosphate | cytosol | 2.4.2.1 | jte:ASJ30_11480 | -
nicotinate:cytochrome 6-oxidoreductase (hydroxylating) | Niacin + 2 Ferricytochrome + H2O <=> 2 Ferrocytochrome + 6-Hydroxynicotinate + 2 H+ | cytosol | 1.17.2.1 | rhz:RHPLAN_35170 | -
Nicotinamidase | H2O + Nicotinamide <=> NH3 + Niacin | cytosol | 3.5.1.19, 3.5.1.4 | jte:ASJ30_10775 | -
Nicotinate Phosphoribosyltransferase | PPi + Nicotinate ribonucleotide <=> PRPP + Niacin | cytosol | 2.4.2.11 | jte:ASJ30_10735 | -
N-Ribosylnicotinamide:orthophosphate ribosyltransferase | N-Ribosylnicotinamide + Phosphate <=> Nicotinamide + H+ + Ribose 1-phosphate | cytosol | 2.4.2.1 | jte:ASJ30_11480 | -
Nicotinamide ribonucleotide phosphohydrolase | H2O + Nicotinamide ribonucleotide <=> Phosphate + N-Ribosylnicotinamide | cytosol | 3.1.3.5 | salc:C2138_11790 or bana:BARAN1_0251 or aja:AJAP_41355 or jte:ASJ30_01120 | -
Rxnbwi-19.X | ATP + NAD <=> NADP + ADP + H+ | cytosol | 2.7.1.23 | actn:L083_6440 or jte:ASJ30_08915 | -
Nad(P)(+) Transhydrogenase (B-Specific) | NAD + NADPH <=> NADH + NADP | cytosol | 1.6.1.1, 1.6.1.2, 1.6.1.3 | jte:ASJ30_13385 or jte:ASJ30_13380 | -
L-Aspartate Oxidase | O2 + L-Aspartate => H2O2 + Iminoaspartate | cytosol | 1.4.3.16 | jte:ASJ30_12765 | -
Quinolinate Synthase | Iminoaspartate + Glycerone-phosphate => Quinolinate + 2 H2O + Phosphate + H+ | cytosol | 2.5.1.72 | jte:ASJ30_06500 or saga:M5M_19155 | -

Genes: asx:CDL62_12485, jte:ASJ30_03655, rhz:RHPLAN_35170, jte:ASJ30_11480, actn:L083_6440, jte:ASJ30_08915, pbh:AAW51_1520, mul:MUL_3692, jte:ASJ30_05545, jte:ASJ30_13385, jte:ASJ30_13380, jte:ASJ30_14940, jte:ASJ30_06500, saga:M5M_19155, jte:ASJ30_10095, salc:C2138_11790, bana:BARAN1_0251, aja:AJAP_41355, jte:ASJ30_01120, jte:ASJ30_10775, jte:ASJ30_12765, jte:ASJ30_10735

Subsystem: Nicotinate and nicotinamide metabolism